One subsystem of GCF_000203855.3_ASM20385v3_genomic (zimmmermann-kogadeeva-group/GEMsembler), a genome-scale metabolic model of an organism or community that the file does not name: 15 reactions and 5 genes.

- H2O + GTP → 2 H+ + Formate + 7,8-Dihydroneopterin 3'-triphosphate in the cytosol. GTP 7,8-8,9-dihydrolase (EC 3.5.4.16), encoded by NC_004567.2_2934629_2934075.
- H2O + Formamidopyrimidine nucleoside triphosphate ⇌ H+ + Formate + 2,5-Diaminopyrimidine nucleoside triphosphate in the cytosol. formamidopyrimidine nucleoside triphosphate amidohydrolase (EC 3.5.4.16), encoded by NC_004567.2_2934629_2934075.
- 2,5-Diaminopyrimidine nucleoside triphosphate ⇌ 2,5-Diamino-6-(5'-triphosphoryl-3',4'-trihydroxy-2'-oxopentyl)- amino-4-oxopyrimidine in the cytosol. 2,5-Diaminopyrimidine nucleoside triphosphate mutase (EC 3.5.4.16), encoded by NC_004567.2_2934629_2934075.
- 2,5-Diamino-6-(5'-triphosphoryl-3',4'-trihydroxy-2'-oxopentyl)- amino-4-oxopyrimidine → H2O + 7,8-Dihydroneopterin 3'-triphosphate in the cytosol. 2-Amino-4-hydroxy-6-(erythro-1,2,3-trihydroxypropyl) dihydropteridine triphosphate hydrolase (EC 3.5.4.16), encoded by NC_004567.2_2934629_2934075.
- H2O + GTP → H+ + Formamidopyrimidine nucleoside triphosphate in the cytosol. GTP 8,9-hydrolase (EC 3.5.4.16), encoded by NC_004567.2_2934629_2934075.
- ATP + L-Glutamate + 10-Formyltetrahydrofolate → Phosphate + H+ + ADP + 10-Formyl-THF-L-glutamate in the cytosol. 10-Formyltetrahydrofolate:L-glutamate ligase (ADP-forming) (EC 6.3.2.12), encoded by NC_004567.2_2934024_2932720 or NC_004567.2_2097452_2096133.
- ABEE + 6-hydroxymethyl dihydropterin → H2O + Dihydropteroate in the cytosol. 2-amino-4-hydroxy-6-hydroxymethyl-7,8-dihydropteridine:4-aminobenzoate 2-amino-4-hydroxydihydropteridine-6-methenyltransferase (EC 2.5.1.15), no gene assigned.
- ATP + L-Glutamate + Dihydropteroate → Phosphate + H+ + ADP + Dihydrofolate in the cytosol. 7,8-dihydropteroate:L-glutamate ligase (ADP-forming) (EC 6.3.2.12), encoded by NC_004567.2_2934024_2932720 or NC_004567.2_2097452_2096133.
- NAD + Tetrahydrofolate ⇌ H+ + NADH + Dihydrofolate in the cytosol. 5,6,7,8-Tetrahydrofolate:NAD+ oxidoreductase (EC 1.5.1.3, 1.5.1.4), encoded by NC_004567.2_2258804_2256951 and NC_004567.2_1690158_1688938.
- NADP + Tetrahydrofolate ⇌ H+ + NADPH + Dihydrofolate in the cytosol. 5,6,7,8-Tetrahydrofolate:NADP+ oxidoreductase (EC 1.5.1.3, 1.5.1.4), encoded by NC_004567.2_2258804_2256951 and NC_004567.2_1690158_1688938.
- NAD + Dihydrofolate ⇌ H+ + NADH + Folate in the cytosol. Dihydrofolate:NAD+ oxidoreductase (EC 1.5.1.3, 1.5.1.4), encoded by NC_004567.2_2258804_2256951 and NC_004567.2_1690158_1688938.
- H+ + NADPH + Folate → NADP + Dihydrofolate in the cytosol. Dihydrofolate:NADP+ oxidoreductase (EC 1.5.1.3, 1.5.1.4), encoded by NC_004567.2_2258804_2256951 and NC_004567.2_1690158_1688938.
- 2 H+ + 2 NADPH + Folate → 2 NADP + Tetrahydrofolate in the cytosol. 5,6,7,8-tetrahydrofolate:NADP+ oxidoreductase (EC 1.5.1.3, 1.5.1.4), encoded by NC_004567.2_2258804_2256951 and NC_004567.2_1690158_1688938.
- 2 H+ + 2 NADH + Folate → 2 NAD + Tetrahydrofolate in the cytosol. 5,6,7,8-Tetrahydrofolate:NAD+ oxidoreductase (EC 1.5.1.3, 1.5.1.4), encoded by NC_004567.2_2258804_2256951 and NC_004567.2_1690158_1688938.
- ABEE + 2-Amino-4-hydroxy-6-hydroxymethyl-7-8-dihydropteridinediphosphate → PPi + H+ + Dihydropteroate in the cytosol. 2-amino-4-hydroxy-6-hydroxymethyl-7,8-dihydropteridine-diphosphate:4-aminobenzoate 2-amino-4-hydroxydihydropteridine-6-methenyltransferase (EC 2.5.1.15), no gene assigned.

Genes: NC_004567.2_2934629_2934075, NC_004567.2_2258804_2256951, NC_004567.2_1690158_1688938, NC_004567.2_2934024_2932720, NC_004567.2_2097452_2096133

Subsystem: FOLATE-SYN-GS1